One subsystem of SRR9205696.asm1 (Gibbons-Lab/2021_microbiome_course_data), a genome-scale metabolic model of an organism or community that the file does not name: 16 reactions and 7 genes.
The model file names no subsystems; reactions are grouped by the subsystem or pathway that their identifiers have in BiGG, VMH, KEGG or MetaCyc, so a group may be only a fragment of its pathway.

1. Ampicilin  transport out via proton antiport TtgABC system  cytoplasmexternal
   Ampicillin [cytosol] + H+ [periplasm] -> Ampicillin [extracellular space] + H+ [cytosol]
   Genes: k141_14_492 or (k141_14_71 and k141_49_45 and k141_58_119)

2. Ampicilin  transport out via proton antiport TtgABC system  periplasmexternal
   Ampicillin [periplasm] + H+ [periplasm] -> Ampicillin [extracellular space] + H+ [cytosol]
   Genes: k141_14_492 or (k141_14_71 and k141_49_45 and k141_58_119)

3. Chloramphenicol extrusion
   Chloramphenicol [cytosol] + H+ [periplasm] -> Chloramphenicol [extracellular space] + H+ [cytosol]
   Genes: k141_14_492 or (k141_14_71 and k141_49_45 and k141_58_119)

4. Chloramphenicol extrusion via ABC system
   ATP [cytosol] + Chloramphenicol [cytosol] + H2O [cytosol] -> ADP [cytosol] + Chloramphenicol [extracellular space] + H+ [cytosol] + Phosphate [cytosol]
   Genes: k141_44_114

5. Formaldehyde extrusion pump
   Formaldehyde [cytosol] + H+ [periplasm] -> Formaldehyde [extracellular space] + H+ [cytosol]
   Genes: k141_14_71 and k141_49_47

6. Formaldehyde extrusion  pp
   Formaldehyde [cytosol] + H+ [periplasm] -> Formaldehyde [periplasm] + H+ [cytosol]
   Genes: k141_34_17

7. Indole transport out via proton antiport  cytosolexternal
   H+ [periplasm] + Indole [cytosol] -> H+ [cytosol] + Indole [extracellular space]
   Genes: k141_14_492 or (k141_14_71 and k141_49_45 and k141_58_119)

8. Indole transport out via proton antiport  periplasmexternal
   H+ [periplasm] + Indole [periplasm] -> H+ [cytosol] + Indole [extracellular space]
   Genes: k141_14_492 or (k141_14_71 and k141_49_45 and k141_58_119)

9. M xylene  transport out via proton antiport  cytosolexternal
   H+ [periplasm] + M-Xylene [cytosol] -> H+ [cytosol] + M-Xylene [extracellular space]
   Genes: k141_14_492 or (k141_14_71 and k141_49_45 and k141_58_119)

10. M xylene transport out via proton antiport  periplasmexternal
   H+ [periplasm] + M-Xylene [periplasm] -> H+ [cytosol] + M-Xylene [extracellular space]
   Genes: k141_14_492 or (k141_14_71 and k141_49_45 and k141_58_119)

11. Phenylethanol extrusiont via ABC system
   ATP [cytosol] + H2O [cytosol] + Phenylethyl alcohol [cytosol] -> ADP [cytosol] + H+ [cytosol] + Phenylethyl alcohol [extracellular space] + Phosphate [cytosol]
   Genes: k141_44_114

12. P xylene  transport out via proton antiport  cytosolexternal
   H+ [periplasm] + P-methyltoluene [cytosol] -> H+ [cytosol] + P-methyltoluene [extracellular space]
   Genes: k141_14_492 or (k141_14_71 and k141_49_45 and k141_58_119)

13. P xylene transport out via proton antiport  periplasmexternal
   H+ [periplasm] + P-methyltoluene [periplasm] -> H+ [cytosol] + P-methyltoluene [extracellular space]
   Genes: k141_14_492 or (k141_14_71 and k141_49_45 and k141_58_119)

14. Toluene  transport out via proton antiport  cytosolexternal
   H+ [periplasm] + Toluene [cytosol] -> H+ [cytosol] + Toluene [extracellular space]
   Genes: k141_14_492 or (k141_14_71 and k141_49_45 and k141_58_119)

15. Toluene transport out via proton antiport  periplasmexternal
   H+ [periplasm] + Toluene [periplasm] -> H+ [cytosol] + Toluene [extracellular space]
   Genes: k141_14_492 or (k141_14_71 and k141_49_45 and k141_58_119)

16. Tetracycline transport via TtgABC  system
   H+ [periplasm] + Tetracycline [cytosol] -> H+ [cytosol] + Tetracycline [extracellular space]
   Genes: k141_14_492 or (k141_14_71 and k141_49_45 and k141_58_119)

Subsystem: Transport, solvent extrusion